One subsystem of SRR9220462.asm1 (Gibbons-Lab/2021_microbiome_course_data), a genome-scale metabolic model of an organism or community that the file does not name: 40 reactions and 26 genes.
The model file names no subsystems; reactions are grouped by the subsystem or pathway that their identifiers have in BiGG, VMH, KEGG or MetaCyc, so a group may be only a fragment of its pathway.

1. 2-Acetolactate methylmutase
   (S)-2-Acetolactate -> 2-Oxo-3-hydroxyisovalerate  (cytosol)
   Genes: k141_299_69

2. (R)-2,3-Dihydroxy-3-methylbutanoate:NADP+ oxidoreductase
   (R)-2,3-Dihydroxy-3-methylbutanoate + NADP+ <-> 2-Oxo-3-hydroxyisovalerate + H+ + NADPH  (cytosol)
   Genes: k141_299_69

3. 2 methylbutanal dehydrogenase acid forming
   2 methylbutyraldehyde + H2O + NAD+ <-> 2 methyl butanoic acid + 2 H+ + NADH  (cytosol)

4. Acetolactate synthase, EC 2.2.1.6
   (S)-2-Acetolactate + Thiamine diphosphate <-> Hydroxy ethyl Thiamin diphosphate + Pyruvate  (cytosol)
   Genes: k141_193_12

5. O3-Acetyl-L-serine acetate-lyase (adding hydrogen sulfide)
   O-Acetyl-L-serine + Reduced thioredoxin + Thiosulfate -> Acetate + L-Cysteine + Sulfite + Oxidized thioredoxin + H+  (cytosol)
   Genes: k141_153_4

6. Aspartate transaminase
   2-Oxoglutarate + L-Cysteine -> L-Glutamate + Mercaptopyruvate  (cytosol)
   Genes: k141_331_16

7. Ornithine transacetylase, EC 2.3.1.35
   N2-Acetyl-L-ornithine + L-Glutamate <-> N-Acetyl-L-glutamate + Ornithine  (cytosol)
   Genes: k141_196_8

8. Acetylglutamate kinase
   N-Acetyl-L-glutamate + ATP -> N-Acetyl-L-glutamyl 5-phosphate + ADP  (cytosol)
   Genes: k141_196_9

9. Ornithine carbamoyltransferase
   Carbamoyl phosphate + Ornithine <-> L-Citrulline + H+ + Phosphate  (cytosol)
   Genes: k141_148_28

10. Argininosuccinate synthase, reversible
   L-Aspartate + ATP + L-Citrulline -> AMP + N(omega)-(L-Arginino)succinate + Diphosphate + H+  (cytosol)
   Genes: k141_196_6

11. Aminopeptidase
   H2O + Proline-histidine-glutamine tripeptide -> L-Glutamate + L-Histidine + L-Proline  (cytosol)

12. Proline oxidase (L-proline, NADP), EC 1.5.1.2
   NADP+ + L-Proline -> 1-Pyrroline-5-carboxylate + 2 H+ + NADPH  (cytosol)
   Genes: k141_101_12

13. Aminopeptidase
   H2O + Serine-glutamine-glycine tripeptide -> L-Glutamate + Glycine + L-Serine  (cytosol)

14. 3',5'-bisphosphate nucleotidase
   H2O + Adenosine 3',5'-bisphosphate -> AMP + Phosphate  (cytosol)

15. Carbamoyl-phosphate synthase (glutamine-hydrolysing)
   2 ATP + L-Glutamine + H2O + Bicarbonate -> 2 ADP + Carbamoyl phosphate + L-Glutamate + 2 H+ + Phosphate  (cytosol)
   Genes: k141_273_10 and k141_273_9

16. Carboxyspermidine dehydrogenase, EC 1.5.1.43
   L-Aspartate 4-semialdehyde + H+ + NADPH + Putrescine -> Carboxyspermidine + H2O + NADP+  (cytosol)
   Genes: k141_281_10

17. Carboxynorspermidine decarboxylase, EC 4.1.1.96
   Carboxyspermidine + H+ -> CO2 + Spermidine  (cytosol)
   Genes: k141_281_9

18. Cystathionine gamma-lyase
   O-Acetyl-L-serine + L-Homocysteine -> Acetate + L-Cystathionine + H+  (cytosol)
   Genes: k141_175_22

19. 3-dehydroquinate synthase
   2-Dehydro-3-deoxy-D-arabino-heptonate 7-phosphate -> 3-Dehydroquinate + Phosphate  (cytosol)
   Genes: k141_122_1

20. 3-isopropylmalate dehydrogenase
   3-Carboxy-2-hydroxy-4-methylpentanoate + NAD+ -> (2S)-2-isopropyl-3-oxosuccinate + H+ + NADH  (cytosol)
   Genes: k141_193_10

21. (2S)-2-isopropyl-3-oxosuccinate decarboxylation (spontaneous)
   (2S)-2-isopropyl-3-oxosuccinate + H+ -> 4-Methyl-2-oxopentanoate + CO2  (cytosol)

22. L-Aspartate 2-oxoglutarate aminotransferase
   L-Arogenate + Oxaloacetate <-> L-Aspartate + Prephenate + H+  (cytosol)
   Genes: k141_299_44

23. LL-diaminopimelate aminotransferase, EC 2.6.1.83
   LL-2,6-Diaminoheptanedioate + 2-Oxoglutarate -> L-Glutamate + H2O + H+ + 2,3,4,5-Tetrahydrodipicolinate  (cytosol)
   Genes: k141_81_1

24. L-Histidinol NAD oxidoreductase
   L-Histidinol + NAD+ -> H+ + L-Histidinal + NADH  (cytosol)
   Genes: k141_231_3

25. L-Histidinal NAD oxidoreductase
   H2O + L-Histidinal + NAD+ -> 2 H+ + L-Histidine + NADH  (cytosol)
   Genes: k141_231_3

26. Phosphoribosyl-ATP pyrophosphatase
   H2O + 1-(5-Phosphoribosyl)-ATP -> Diphosphate + 1-(5-Phosphoribosyl)-AMP + H+  (cytosol)
   Genes: k141_231_5

27. 2 oxobutanoyl coa phosphotransacetylation
   2-Methylbutanoyl-CoA + Phosphate -> 2 methylbutanoyl p + CoA  (cytosol)
   Genes: k141_154_9

28. 2 methylbutanoyl p acyl kinase
   2 methylbutanoyl p + ADP -> 2 methyl butanoic acid + ATP  (cytosol)
   Genes: k141_154_10

29. Isovaleryl coa phosphotransacetylation
   Isovaleryl-CoA + Phosphate -> CoA + Isovaleryl phosphate  (cytosol)
   Genes: k141_154_9

30. Isovaleryl p acyl kinase
   ADP + Isovaleryl phosphate -> 3 methylbutanoic acid + ATP  (cytosol)
   Genes: k141_154_10

31. Isobutyryl phosphotransacetylase
   Isobutyryl-CoA + Phosphate -> CoA + Isobutyryl phosphate  (cytosol)
   Genes: k141_154_9

32. Isobutyryl p acyl kinase
   ADP + Isobutyryl phosphate -> 2 methylpropanoic acid + ATP  (cytosol)
   Genes: k141_154_10

33. 2 methylpropanoic acid transport H symport
   2 methylpropanoic acid [cytosol] + H+ [cytosol] <-> 2 methylpropanoic acid [extracellular space] + H+ [extracellular space]

34. Phospho-threonine phosphatase
   H2O + L-Threonine O-3-phosphate <-> Phosphate + L-Threonine  (cytosol)
   Genes: k141_184_25

35. PUTA3, EC 1.2.1.88, 1.5.1.12
   L-Glutamate 5-semialdehyde + H2O + NAD+ -> L-Glutamate + 2 H+ + NADH  (cytosol)
   Genes: k141_101_12

36. Shikimate kinase
   ATP + Shikimate -> ADP + Shikimate 5-phosphate + H+  (cytosol)
   Genes: k141_64_8

37. 3-phosphoshikimate 1-carboxyvinyltransferase
   Phosphoenolpyruvate + Shikimate 5-phosphate <-> 5-O-(1-Carboxyvinyl)-3-phosphoshikimate + Phosphate  (cytosol)
   Genes: k141_233_55

38. Chorismate synthase
   5-O-(1-Carboxyvinyl)-3-phosphoshikimate -> Chorismate + Phosphate  (cytosol)
   Genes: k141_299_15

39. Phosphoserine:homoserine phosphotransferase
   L-Homoserine + O-Phospho-L-serine -> O-Phospho-L-homoserine + L-Serine  (cytosol)

40. Phenylpyruvate oxidation chemical
   O2 + Phenylpyruvate -> Benzaldehyde + H+ + Oxalate  (cytosol)

Subsystem: Amino Acid Metabolism